One subsystem of Path2Models BMID000000141166, a genome-scale metabolic model of Helicobacter pylori (strain SJM180): 33 reactions and 35 genes.
The model assigns no subsystems; reactions are grouped by the KEGG pathway of their KEGG reaction, so a group may be only a fragment of its pathway. Arrows are two-way because the pipeline did not curate directions.

1. D-fructose-1,6-bisphosphate D-glyceraldehyde-3-phosphate-lyase (glycerone-phosphate-forming), EC 4.1.2.13
   D-fructofuranose 1,6-bisphosphate(4-) <-> D-glyceraldehyde 3-phosphate + glycerone phosphate  (intracellular)
   Genes: HPSJM_00950 or MetaCyc_GH29_184_MONOMER

2. D-glyceraldehyde-3-phosphate:NAD+ oxidoreductase (phosphorylating), EC 1.2.1.12, 1.2.1.13, 1.2.1.59
   H(+) + NADH(2-) + 3-phosphonato-D-glyceroyl phosphate(4-) <-> D-glyceraldehyde 3-phosphate + NAD(+) + phosphate  (intracellular)
   Genes: HPSJM_04690 or HPSJM_06745

3. D-glyceraldehyde-3-phosphate aldose-ketose-isomerase, EC 5.3.1.1
   glycerone phosphate <-> D-glyceraldehyde 3-phosphate  (intracellular)
   Genes: HPSJM_01055 or MetaCyc_GH29_205_MONOMER

4. D-glyceraldehyde-3-phosphate:NADP+ oxidoreductase (phosphorylating), EC 1.2.1.13, 1.2.1.59
   H(+) + 3-phosphonato-D-glyceroyl phosphate(4-) + NADPH <-> NADP(+) + D-glyceraldehyde 3-phosphate + phosphate  (intracellular)
   Genes: HPSJM_04690 or HPSJM_06745 or MetaCyc_GH29_925_MONOMER or MetaCyc_GH29_1339_MONOMER

5. D-glyceraldehyde 3-phosphate:NADP+ oxidoreductase, EC 1.2.1.9
   H2O + NADP(+) + D-glyceraldehyde 3-phosphate <-> 2 H(+) + 3-phospho-D-glycerate + NADPH  (intracellular)
   Genes: MetaCyc_GH29_925_MONOMER or MetaCyc_GH29_1339_MONOMER

6. 2-Phospho-D-glycerate 2,3-phosphomutase, EC 5.4.2.1, 5.4.2.4
   3-phospho-D-glycerate <-> 2-phospho-D-glycerate  (intracellular)
   Genes: HPSJM_04975 or MetaCyc_GH29_976_MONOMER

7. 2-phospho-D-glycerate hydro-lyase (phosphoenolpyruvate-forming), EC 4.2.1.11
   H2O + phosphoenolpyruvate <-> 2-phospho-D-glycerate  (intracellular)
   Genes: HPSJM_00840 or MetaCyc_GH29_162_MONOMER

8. ATP:3-phospho-D-glycerate 1-phosphotransferase, EC 2.7.2.3
   3-phosphonato-D-glyceroyl phosphate(4-) + ADP <-> 3-phospho-D-glycerate + ATP  (intracellular)
   Genes: HPSJM_06740 or MetaCyc_GH29_1338_MONOMER

9. enzyme N6-(dihydrolipoyl)lysine:NAD+ oxidoreductase, EC 1.8.1.4
   H(+) + NADH(2-) + Enzyme N6-(lipoyl)lysine <-> dihydrolipoylprotein + NAD(+)  (intracellular)
   Genes: HPSJM_02980 or HPSJM_02985 or HPSJM_02990 or HPSJM_02995 or HPSJM_05480 or HPSJM_05485 or HPSJM_05490 or HPSJM_05495

10. acetyl-CoA:enzyme N6-(dihydrolipoyl)lysine S-acetyltransferase, EC 2.3.1.12
   dihydrolipoylprotein + acetyl-CoA(4-) <-> CoA + [Dihydrolipoyllysine-residue acetyltransferase] S-acetyldihydrolipoyllysine  (intracellular)
   Genes: HPSJM_05480 or HPSJM_05485 or HPSJM_05490 or HPSJM_05495

11. R03270, EC 1.2.4.1
   H(+) + [Dihydrolipoyllysine-residue acetyltransferase] S-acetyldihydrolipoyllysine + Thiamine diphosphate <-> 2-Hydroxyethyl-ThPP + Enzyme N6-(lipoyl)lysine  (intracellular)
   Genes: HPSJM_05480 or HPSJM_05485 or HPSJM_05490 or HPSJM_05495

12. pyruvate:thiamin diphosphate acetaldehydetransferase (decarboxylating), EC 1.2.4.1, 2.2.1.6, 4.1.1.1
   H(+) + H(+) + pyruvate + Thiamine diphosphate <-> CO(2) + 2-Hydroxyethyl-ThPP  (intracellular)
   Genes: HPSJM_05480 or HPSJM_05485 or HPSJM_05490 or HPSJM_05495

13. pyruvate:ferredoxin 2-oxidoreductase (CoA-acetylating), EC 1.2.7.-, 1.2.7.1
   H(+) + CO(2) + reduced ferredoxin + acetyl-CoA(4-) <-> CoA + oxidized ferredoxin + pyruvate  (intracellular)
   Genes: HPSJM_05480 or HPSJM_05485 or HPSJM_05490 or HPSJM_05495 or MetaCyc_GH29_1082_MONOMER

14. ATP:pyruvate 2-O-phosphotransferase, EC 2.7.1.40
   pyruvate + ATP <-> H(+) + ADP + phosphoenolpyruvate  (intracellular)
   Genes: HPSJM_01075 or HPSJM_00660

15. (S)-Lactate:NAD+ oxidoreductase, EC 1.1.1.27
   H(+) + NADH(2-) + pyruvate <-> (S)-lactate + NAD(+)  (intracellular)

16. ethanol:NAD+ oxidoreductase, EC 1.1.1.1, 1.1.1.6, 1.1.1.71, 1.1.1.78
   H(+) + NADH(2-) + acetaldehyde <-> ethanol + NAD(+)  (intracellular)

17. D-Fructose-1,6-bisphosphate 1-phosphohydrolase, EC 3.1.3.11
   H2O + D-fructofuranose 1,6-bisphosphate(4-) <-> beta-D-fructofuranose 6-phosphate(2-) + phosphate  (intracellular)
   Genes: HPSJM_07930 or MetaCyc_GH29_1568_MONOMER

18. alpha-D-Glucose 6-phosphate ketol-isomerase, EC 5.3.1.9
   beta-D-fructofuranose 6-phosphate(2-) <-> alpha-D-glucose 6-phosphate(2-)  (intracellular)
   Genes: HPSJM_05795 or MetaCyc_GH29_1141_MONOMER

19. alpha-D-Glucose 1-phosphate 1,6-phosphomutase, EC 5.4.2.10, 5.4.2.2, 5.4.2.5, 5.4.2.6, 5.4.2.8
   alpha-D-glucose 6-phosphate(2-) <-> alpha-D-glucose 1-phosphate(2-)  (intracellular)
   Genes: HPSJM_06375

20. alpha-D-Glucose 6-phosphate ketol-isomerase, EC 5.1.3.15, 5.3.1.9
   alpha-D-glucose 6-phosphate(2-) <-> beta-D-glucose 6-phosphate(2-)  (intracellular)
   Genes: HPSJM_05795

21. D-glucose-6-phosphate aldose-ketose-isomerase, EC 5.3.1.9
   beta-D-fructofuranose 6-phosphate(2-) <-> beta-D-glucose 6-phosphate(2-)  (intracellular)
   Genes: HPSJM_05795 or MetaCyc_GH29_1141_MONOMER

22. ATP:beta-D-glucose 6-phosphotransferase, EC 2.7.1.1, 2.7.1.2
   H(+) + beta-D-glucose 6-phosphate(2-) + ADP <-> beta-D-glucose + ATP  (intracellular)
   Genes: HPSJM_05445 or MetaCyc_GH29_1072_MONOMER

23. Polyphosphate:D-glucose 6-phosphotransferase, EC 2.7.1.63
   beta-D-glucose + an oligophosphate <-> an oligophosphate + beta-D-glucose 6-phosphate(2-)  (intracellular)
   Genes: HPSJM_05445

24. Polyphosphate:D-glucose 6-phosphotransferase, EC 2.7.1.63
   an oligophosphate + alpha-D-glucose <-> an oligophosphate + alpha-D-glucose 6-phosphate(2-)  (intracellular)
   Genes: HPSJM_05445

25. ATP:alpha-D-glucose 6-phosphotransferase, EC 2.7.1.1, 2.7.1.2
   H(+) + alpha-D-glucose 6-phosphate(2-) + ADP <-> ATP + alpha-D-glucose  (intracellular)
   Genes: HPSJM_05445

26. alpha-D-Glucose 6-phosphate phosphohydrolase, EC 3.1.3.9
   H2O + alpha-D-glucose 6-phosphate(2-) <-> phosphate + alpha-D-glucose  (intracellular)
   Genes: HPSJM_05445

27. ADP:D-glucose 6-phosphotransferase, EC 2.7.1.147
   H(+) + AMP + alpha-D-glucose 6-phosphate(2-) <-> ADP + alpha-D-glucose  (intracellular)
   Genes: HPSJM_05445

28. D-glucose 1-epimerase, EC 5.1.3.3
   beta-D-glucose <-> alpha-D-glucose  (intracellular)

29. ADP:D-glucose 6-phosphotransferase, EC 2.7.1.147
   H(+) + AMP + beta-D-glucose 6-phosphate(2-) <-> beta-D-glucose + ADP  (intracellular)
   Genes: HPSJM_05445

30. ATP:D-fructose-6-phosphate 1-phosphotransferase, EC 2.7.1.11
   H(+) + D-fructofuranose 1,6-bisphosphate(4-) + ADP <-> ATP + beta-D-fructofuranose 6-phosphate(2-)  (intracellular)
   Genes: HPSJM_07930

31. ADP:D-fructose-6-phosphate 1-phosphotransferase, EC 2.7.1.146
   H(+) + AMP + D-fructofuranose 1,6-bisphosphate(4-) <-> ADP + beta-D-fructofuranose 6-phosphate(2-)  (intracellular)
   Genes: HPSJM_07930

32. Acetate:CoA ligase (AMP-forming), EC 6.2.1.1
   diphosphate(3-) + AMP + acetyl-CoA(4-) <-> CoA + acetate + ATP  (intracellular)
   Genes: HPSJM_02120 or MetaCyc_GH29_419_MONOMER

33. Acetate:CoA ligase (ADP-forming), EC 6.2.1.13
   CoA + acetate + ATP <-> acetyl-CoA(4-) + ADP + phosphate  (intracellular)
   Genes: HPSJM_02120 or MetaCyc_GH29_124_MONOMER

Genes: HPSJM_00950, MetaCyc_GH29_184_MONOMER, HPSJM_00840, MetaCyc_GH29_162_MONOMER, HPSJM_04975, MetaCyc_GH29_976_MONOMER, HPSJM_04690, HPSJM_06745, HPSJM_01055, MetaCyc_GH29_205_MONOMER, HPSJM_07930, MetaCyc_GH29_1568_MONOMER, HPSJM_05795, MetaCyc_GH29_1141_MONOMER, HPSJM_06375, HPSJM_05445, MetaCyc_GH29_1072_MONOMER, HPSJM_06740, MetaCyc_GH29_1338_MONOMER, HPSJM_05480, HPSJM_05485, HPSJM_05490, HPSJM_05495, MetaCyc_GH29_1082_MONOMER, HPSJM_02120, MetaCyc_GH29_419_MONOMER, HPSJM_01075, HPSJM_00660, MetaCyc_GH29_925_MONOMER, MetaCyc_GH29_1339_MONOMER, MetaCyc_GH29_124_MONOMER, HPSJM_02980, HPSJM_02985, HPSJM_02990, HPSJM_02995

Subsystem: Glycolysis / Gluconeogenesis